Glycerolipid and Glycerophospholipid Metabolism in Bacteria in an organism or community that the file does not name
Subsystem of TBhypometabat3765Balanced (celawson87/reverseEcology), a genome-scale metabolic model of an organism or community that the file does not name. It holds 26 reactions and 3 genes.

1. isohexadecanoyl-phosphatidate cytidylyltransferase (rxn10225), EC 2.7.7.41
   1,2-diisohexadecanoyl-sn-glycerol 3-phosphate + CTP <=> PPi + CDP-1,2-diisohexadecanoylglycerol  (cytoplasm)
   Genes: kb|g.250091.CDS.91

2. isohexadecanoyl-CDPdiacylglycerol:sn-glycerol-3-phosphate 3-phosphatidyltransferase (rxn10264), EC 2.7.8.5
   CDP-1,2-diisohexadecanoylglycerol + Glycerol-3-phosphate <=> CMP + Diisohexadecanoylphosphatidylglycerophosphate  (cytoplasm)
   Genes: kb|g.250091.CDS.12 or kb|g.250091.CDS.528

3. CDP-diacylglycerol synthetase (n-C18:0) (rxn08311), EC 2.7.7.41
   CTP + 1,2-dioctadecanoyl-sn-glycerol 3-phosphate <=> PPi + CDP-1,2-dioctadecanoylglycerol  (cytoplasm)
   Genes: kb|g.250091.CDS.91

4. Phosphatidylglycerol synthase (n-C18:0) (rxn09113), EC 2.7.8.5
   Glycerol-3-phosphate + CDP-1,2-dioctadecanoylglycerol <=> CMP + Phosphatidylglycerophosphate dioctadecanoyl  (cytoplasm)
   Genes: kb|g.250091.CDS.12 or kb|g.250091.CDS.528

5. anteisoheptadecanoyl-phosphatidate cytidylyltransferase (rxn10221), EC 2.7.7.41
   1,2-dianteisoheptadecanoyl-sn-glycerol 3-phosphate + CTP <=> PPi + CDP-1,2-dianteisoheptadecanoylglycerol  (cytoplasm)
   Genes: kb|g.250091.CDS.91

6. anteisoheptadecanoyl-CDPdiacylglycerol:sn-glycerol-3-phosphate 3-phosphatidyltransferase (rxn10260), EC 2.7.8.5
   Glycerol-3-phosphate + CDP-1,2-dianteisoheptadecanoylglycerol <=> CMP + Dianteisoheptadecanoylphosphatidylglycerophosphate  (cytoplasm)
   Genes: kb|g.250091.CDS.12 or kb|g.250091.CDS.528

7. CDP-diacylglycerol synthetase (n-C14:1) (rxn08308), EC 2.7.7.41
   CTP + 1,2-ditetradec-7-enoyl-sn-glycerol 3-phosphate <=> PPi + CDP-1,2-ditetradec-7-enoylglycerol  (cytoplasm)
   Genes: kb|g.250091.CDS.91

8. Phosphatidylglycerol synthase (n-C14:1) (rxn09110), EC 2.7.8.5
   Glycerol-3-phosphate + CDP-1,2-ditetradec-7-enoylglycerol <=> CMP + Phosphatidylglycerophosphate ditetradec-7-enoyl  (cytoplasm)
   Genes: kb|g.250091.CDS.12 or kb|g.250091.CDS.528

9. CDP-diacylglycerol synthetase (n-C16:0) (rxn08309), EC 2.7.7.41
   CTP + 1,2-dihexadecanoyl-sn-glycerol 3-phosphate <=> PPi + CDP-1,2-dihexadecanoylglycerol  (cytoplasm)
   Genes: kb|g.250091.CDS.91

10. Phosphatidylglycerol synthase (n-C16:0) (rxn09111), EC 2.7.8.5
   Glycerol-3-phosphate + CDP-1,2-dihexadecanoylglycerol <=> CMP + Phosphatidylglycerophosphate dihexadecanoyl  (cytoplasm)
   Genes: kb|g.250091.CDS.12 or kb|g.250091.CDS.528

11. CDP-diacylglycerol synthetase (n-C18:1) (rxn08312), EC 2.7.7.41
   CTP + 1,2-dioctadec-11-enoyl-sn-glycerol 3-phosphate <=> PPi + CDP-1,2-dioctadec-11-enoylglycerol  (cytoplasm)
   Genes: kb|g.250091.CDS.91

12. Phosphatidylglycerol synthase (n-C18:1) (rxn09114), EC 2.7.8.5
   Glycerol-3-phosphate + CDP-1,2-dioctadec-11-enoylglycerol <=> CMP + Phosphatidylglycerophosphate dioctadec-11-enoyl  (cytoplasm)
   Genes: kb|g.250091.CDS.12 or kb|g.250091.CDS.528

13. isotetradecanoyl-phosphatidate cytidylyltransferase (rxn10222), EC 2.7.7.41
   CTP + 1,2-diisotetradecanoyl-sn-glycerol 3-phosphate <=> PPi + CDP-1,2-diisotetradecanoylglycerol  (cytoplasm)
   Genes: kb|g.250091.CDS.91

14. isotetradecanoyl-CDPdiacylglycerol:sn-glycerol-3-phosphate 3-phosphatidyltransferase (rxn10261), EC 2.7.8.5
   Glycerol-3-phosphate + CDP-1,2-diisotetradecanoylglycerol <=> CMP + Diisotetradecanoylphosphatidylglycerophosphate  (cytoplasm)
   Genes: kb|g.250091.CDS.12 or kb|g.250091.CDS.528

15. CDP-diacylglycerol synthetase (n-C14:0) (rxn08307), EC 2.7.7.41
   CTP + 1,2-ditetradecanoyl-sn-glycerol 3-phosphate <=> PPi + CDP-1,2-ditetradecanoylglycerol  (cytoplasm)
   Genes: kb|g.250091.CDS.91

16. Phosphatidylglycerol synthase (n-C14:0) (rxn09109), EC 2.7.8.5
   Glycerol-3-phosphate + CDP-1,2-ditetradecanoylglycerol <=> CMP + Phosphatidylglycerophosphate ditetradecanoyl  (cytoplasm)
   Genes: kb|g.250091.CDS.12 or kb|g.250091.CDS.528

17. isopentadecanoyl-phosphatidate cytidylyltransferase (rxn10223), EC 2.7.7.41
   CTP + 1,2-diisopentadecanoyl-sn-glycerol 3-phosphate <=> PPi + CDP-1,2-diisopentadecanoylglycerol  (cytoplasm)
   Genes: kb|g.250091.CDS.91

18. isopentadecanoyl-CDPdiacylglycerol:sn-glycerol-3-phosphate 3-phosphatidyltransferase (rxn10262), EC 2.7.8.5
   Glycerol-3-phosphate + CDP-1,2-diisopentadecanoylglycerol <=> CMP + Diisopentadecanoylphosphatidylglycerophosphate  (cytoplasm)
   Genes: kb|g.250091.CDS.12 or kb|g.250091.CDS.528

19. CDP-diacylglycerol synthetase (n-C12:0) (rxn08306), EC 2.7.7.41
   CTP + 1,2-didodecanoyl-sn-glycerol 3-phosphate <=> PPi + CDP-1,2-didodecanoylglycerol  (cytoplasm)
   Genes: kb|g.250091.CDS.91

20. Phosphatidylglycerol synthase (n-C12:0) (rxn09108), EC 2.7.8.5
   Glycerol-3-phosphate + CDP-1,2-didodecanoylglycerol <=> CMP + Phosphatidylglycerophosphate didodecanoyl  (cytoplasm)
   Genes: kb|g.250091.CDS.12 or kb|g.250091.CDS.528

21. anteisopentadecanoyl-phosphatidate cytidylyltransferase (rxn10224), EC 2.7.7.41
   CTP + 1,2-dianteisopentadecanoyl-sn-glycerol 3-phosphate <=> PPi + CDP-1,2-dianteisopentadecanoylglycerol  (cytoplasm)
   Genes: kb|g.250091.CDS.91

22. anteisopentadecanoyl-CDPdiacylglycerol:sn-glycerol-3-phosphate 3-phosphatidyltransferase (rxn10263), EC 2.7.8.5
   Glycerol-3-phosphate + CDP-1,2-dianteisopentadecanoylglycerol <=> CMP + Dianteisopentadecanoylphosphatidylglycerophosphate  (cytoplasm)
   Genes: kb|g.250091.CDS.12 or kb|g.250091.CDS.528

23. CDP-diacylglycerol synthetase (n-C16:1) (rxn08310), EC 2.7.7.41
   CTP + 1,2-dihexadec-9-enoyl-sn-glycerol 3-phosphate <=> PPi + CDP-1,2-dihexadec-9-enoylglycerol  (cytoplasm)
   Genes: kb|g.250091.CDS.91

24. Phosphatidylglycerol synthase (n-C16:1) (rxn09112), EC 2.7.8.5
   Glycerol-3-phosphate + CDP-1,2-dihexadec-9-enoylglycerol <=> CMP + Phosphatidylglycerophosphate dihexadec-9-enoyl  (cytoplasm)
   Genes: kb|g.250091.CDS.12 or kb|g.250091.CDS.528

25. isoheptadecanoyl-phosphatidate cytidylyltransferase (rxn10220), EC 2.7.7.41
   CTP + 1,2-diisoheptadecanoyl-sn-glycerol 3-phosphate <=> PPi + CDP-1,2-diisoheptadecanoylglycerol  (cytoplasm)
   Genes: kb|g.250091.CDS.91

26. isoheptadecanoyl-CDPdiacylglycerol:sn-glycerol-3-phosphate 3-phosphatidyltransferase (rxn10259), EC 2.7.8.5
   CDP-1,2-diisoheptadecanoylglycerol + Glycerol-3-phosphate <=> CMP + Diisoheptadecanoylphosphatidylglycerophosphate  (cytoplasm)
   Genes: kb|g.250091.CDS.12 or kb|g.250091.CDS.528

Genes: kb|g.250091.CDS.91, kb|g.250091.CDS.12, kb|g.250091.CDS.528